Organism: Mus musculus
Category: Metabolic
Propagated by homology from PW019718

Description
A triglyceride (TG, triacylglycerol, TAG, or triacylglyceride) is an ester derived from glycerol and three fatty acids. Triglycerides are the main constituents of body fat in humans and other animals, as well as vegetable fat. They are also present in the blood to enable the bidirectional transference of adipose fat and blood glucose from the liver, and are a major component of human skin oils. (Wikipedia) De novo biosynthesis of triglycerides is also known as the phosphatidic acid pathway, and it is mainly associated with the liver and adipose tissue. All membrane-localized enzymes are coloured dark green in the image. First, dihydroxyacetone phosphate (or glycerone phosphate) from glycolysis is used by the cytosolic enzyme glycerol-3-phosphate dehydrogenase [NAD(+)] to synthesize sn-glycerol 3-phosphate. Second, the mitochondrial outer membrane enzyme glycerol-3-phosphate acyltransferase esterifies an acyl-group to the sn-1 position of sn-glycerol 3-phosphate to form 1-acyl-sn-glycerol 3-phosphate (lysophosphatidic acid or LPA). The next three steps are localized to the endoplasmic reticulum membrane. The enzyme 1-acyl-sn-glycerol-3-phosphate acyltransferase converts LPA into phosphatidic acid (1,2-diacyl-sn-glycerol 3-phosphate) by esterifying an acyl-group to the sn-2 position of the glycerol backbone. Next, magnesium-dependent phosphatidate phosphatase catalyzes the conversion of phosphatidic acid into diacylglycerol. Last, the enzyme diacylglycerol O-acyltransferase synthesizes triacylglycerol from diacylglycerol and a fatty acyl-CoA.

Proteins
Glycerol-3-phosphate dehydrogenase [NAD(+)], cytoplasmic (Gpd1, P13707)

Metabolites
Coenzyme A; DG(18:0/22:6(4Z,7Z,10Z,13Z,16Z,19Z)/0:0); Dihydroxyacetone phosphate; Docosahexaenoyl-CoA; Glycerol 3-phosphate; Hydrogen Ion; LysoPA(18:0/0:0); Myristoleoyl-CoA; NAD; NADH; PA(18:0/22:6(4Z,7Z,10Z,13Z,16Z,19Z)); Phosphate; Stearoyl-CoA; TG(18:0/22:6(4Z,7Z,10Z,13Z,16Z,19Z)/14:1(9Z)); Water

Reactions among these elements
1. Dihydroxyacetone phosphate + NADH => Glycerol 3-phosphate + NAD; catalysed by Glycerol-3-phosphate dehydrogenase [NAD(+)], cytoplasmic (Gpd1)
2. Stearoyl-CoA + Glycerol 3-phosphate => Coenzyme A + LysoPA(18:0/0:0); catalysed by Glycerol-3-phosphate acyltransferase (Gpam), glycerol-3-phosphate acyltransferase
3. LysoPA(18:0/0:0) + Docosahexaenoyl-CoA => Coenzyme A + PA(18:0/22:6(4Z,7Z,10Z,13Z,16Z,19Z)); catalysed by 1-Acyl-sn-glycerol-3-phosphate acyltransferase (Agpat2)
4. PA(18:0/22:6(4Z,7Z,10Z,13Z,16Z,19Z)) + Water => DG(18:0/22:6(4Z,7Z,10Z,13Z,16Z,19Z)/0:0) + Phosphate; catalysed by Phosphatidate phosphatase (Lpin1)
5. DG(18:0/22:6(4Z,7Z,10Z,13Z,16Z,19Z)/0:0) + Myristoleoyl-CoA => TG(18:0/22:6(4Z,7Z,10Z,13Z,16Z,19Z)/14:1(9Z)) + Coenzyme A; catalysed by Diacylglycerol O-acyltransferase

Pathway: De Novo Triacylglycerol Biosynthesis TG(18:0/22:6(4Z,7Z,10Z,13Z,16Z,19Z)/14:1(9Z)) (PW135029)